Nucleotide Salvage Pathway in an organism or community that the file does not name
Subsystem of target_model_Cluster02_nrps_t1pks (kaist-sbml/gem), a genome-scale metabolic model of an organism or community that the file does not name. It holds 95 reactions and 44 genes.

1. 2',3'-cyclic-nucleotide phosphodiesterase (UMP)
   H2O + 2',3'-Cyclic UMP → H+ + 3'-UMP  (extracellular)
   Genes: XNR_RS24100

2. 3'-nucleotidase (UMP)
   H2O + 3'-UMP → Uridine + Phosphate  (extracellular)
   Genes: XNR_RS24100

3. 2',3'-cyclic-nucleotide phosphodiesterase (CMP)
   2',3'-Cyclic CMP + H2O → H+ + 3'-cmp  (extracellular)
   Genes: XNR_RS24100

4. 3'-nucleotidase (CMP)
   H2O + 3'-cmp → Cytidine + Phosphate  (extracellular)
   Genes: XNR_RS24100

5. 2',3'-cyclic-nucleotide phosphodiesterase (AMP)
   H2O + 2',3'-Cyclic AMP → H+ + 3'-AMP  (extracellular)
   Genes: XNR_RS24100

6. 3'-nucleotidase (AMP)
   H2O + 3'-AMP → Phosphate + Adenosine  (extracellular)
   Genes: XNR_RS24100

7. 2',3'-cyclic-nucleotide phosphodiesterase (GMP)
   2',3'-Cyclic GMP + H2O → 3'-GMP + H+  (extracellular)
   Genes: XNR_RS24100

8. 3'-nucleotidase (GMP)
   3'-GMP + H2O → Guanosine + Phosphate  (extracellular)
   Genes: XNR_RS24100

9. Adenosine deaminase, EC 3.5.4.4
   H+ + Adenosine + H2O → Inosine + Ammonium  (cytoplasm)
   Genes: XNR_RS18335 or XNR_RS05865 or XNR_RS21755 or XNR_RS19765 or XNR_RS19765 or XNR_RS05865

10. purine-nucleoside phosphorylase (Inosine), EC 2.4.2.1, 2.4.2.15
   Inosine + Phosphate ⇌ alpha-D-Ribose 1-phosphate + Hypoxanthine  (cytoplasm)
   Genes: XNR_RS19870

11. hypoxanthine dehydrogenase, EC 1.17.1.4
   H2O + NAD+ + Hypoxanthine → NADH + H+ + Xanthine  (cytoplasm)
   Genes: (XNR_RS03245 and XNR_RS09090 and XNR_RS03235 and XNR_RS28485 and XNR_RS01805) or (XNR_RS02810 and XNR_RS02805 and XNR_RS03235 and XNR_RS02800) or (XNR_RS03235 and XNR_RS02800 and XNR_RS01805 and XNR_RS02805 and XNR_RS02810 and XNR_RS01800)

12. purine-nucleoside phosphorylase (Xanthosine), EC 2.4.2.-, 2.4.2.1
   Phosphate + Xanthosine ⇌ Xanthine + alpha-D-Ribose 1-phosphate  (cytoplasm)
   Genes: XNR_RS19870

13. purine-nucleoside phosphorylase (Adenosine), EC 2.4.2.1
   Phosphate + Adenosine ⇌ alpha-D-Ribose 1-phosphate + Adenine  (cytoplasm)
   Genes: XNR_RS19870

14. adenine phosphoribosyltransferase, EC 2.4.2.7, 2.4.2.8
   5-Phospho-alpha-D-ribose 1-diphosphate + Adenine → Diphosphate + AMP  (cytoplasm)
   Genes: XNR_RS26465

15. purine-nucleoside phosphorylase (Deoxyadenosine), EC 2.4.2.1
   Phosphate + Deoxyadenosine ⇌ 2-Deoxy-D-ribose 1-phosphate + Adenine  (cytoplasm)
   Genes: XNR_RS19870

16. deoxyuridine phosphorylase, EC 2.4.2.1, 2.4.2.2, 2.4.2.3
   Deoxyuridine + Phosphate ⇌ Uracil + 2-Deoxy-D-ribose 1-phosphate  (cytoplasm)
   Genes: XNR_RS19705

17. purine-nucleoside phosphorylase (Deoxyguanosine), EC 2.4.2.1, 2.4.2.4
   Phosphate + Deoxyguanosine ⇌ 2-Deoxy-D-ribose 1-phosphate + Guanine  (cytoplasm)
   Genes: XNR_RS19870

18. purine-nucleoside phosphorylase (Deoxyinosine), EC 2.4.2.1, 2.4.2.4
   Deoxyinosine + Phosphate ⇌ Hypoxanthine + 2-Deoxy-D-ribose 1-phosphate  (cytoplasm)
   Genes: XNR_RS19870

19. thymidine phosphorylase, EC 2.4.2.2, 2.4.2.4
   Thymidine + Phosphate ⇌ Thymine + 2-Deoxy-D-ribose 1-phosphate  (cytoplasm)
   Genes: XNR_RS19705

20. hypoxanthine phosphoribosyltransferase (Hypoxanthine), EC 2.4.2.8
   Hypoxanthine + 5-Phospho-alpha-D-ribose 1-diphosphate → Diphosphate + IMP  (cytoplasm)
   Genes: XNR_RS17010

21. guanine phosphoribosyltransferase, EC 2.4.2.22, 2.4.2.7, 2.4.2.8
   5-Phospho-alpha-D-ribose 1-diphosphate + Guanine → Diphosphate + GMP  (cytoplasm)
   Genes: XNR_RS17010

22. guanylate kinase (GMP:ATP, irreversible)
   ATP + GMP → ADP + GDP  (cytoplasm)
   Genes: XNR_RS26630

23. guanylate kinase (GMP:dATP, irreversible)
   dATP + GMP → dADP + GDP  (cytoplasm)
   Genes: XNR_RS26630

24. deoxyadenylate kinase, EC 2.7.4.11, 2.7.4.13, 2.7.4.3
   ATP + dAMP ⇌ dADP + ADP  (cytoplasm)
   Genes: XNR_RS18580

25. nucleoside-diphosphate kinase (ATP:dADP), EC 2.7.4.6
   dADP + ATP ⇌ dATP + ADP  (cytoplasm)
   Genes: XNR_RS21460

26. Nucleoside triphosphate pyrophosphorylase (datp), EC 3.6.1.19, 3.6.1.9
   H2O + dATP → dAMP + H+ + Diphosphate  (cytoplasm)
   Genes: XNR_RS09965

27. purine-nucleoside phosphorylase (Guanosine), EC 2.4.2.1, 2.4.2.15
   Guanosine + Phosphate ⇌ alpha-D-Ribose 1-phosphate + Guanine  (cytoplasm)
   Genes: XNR_RS19870

28. uracil phosphoribosyltransferase, EC 2.4.2.9
   5-Phospho-alpha-D-ribose 1-diphosphate + Uracil → Diphosphate + UMP  (cytoplasm)
   Genes: XNR_RS26585

29. UMP kinase, EC 2.7.4.14, 2.7.4.22, 2.7.4.4
   UMP + ATP ⇌ ADP + UDP  (cytoplasm)
   Genes: XNR_RS05950

30. xanthine dehydrogenase, EC 1.17.1.4
   NAD+ + H2O + Xanthine → NADH + Urate + H+  (cytoplasm)
   Genes: (XNR_RS03245 and XNR_RS09090 and XNR_RS03235 and XNR_RS28485 and XNR_RS01805) or (XNR_RS02805 and XNR_RS03235 and XNR_RS02800)

31. adenylate kinase, EC 2.7.4.3
   ATP + AMP ⇌ 2 ADP  (cytoplasm)
   Genes: XNR_RS18580

32. adentylate kinase (GTP, irreversible)
   AMP + GTP → GDP + ADP  (cytoplasm)
   Genes: XNR_RS18580

33. adenylate cyclase, EC 4.6.1.1
   ATP → cAMP + Diphosphate  (cytoplasm)
   Genes: XNR_RS12880 or XNR_RS19930

34. adenosine kinase, EC 2.7.1.20, 2.7.1.74
   Adenosine + ATP → AMP + H+ + ADP  (cytoplasm)
   Genes: XNR_RS23385

35. ADPribose diphosphatase, EC 3.6.1.13
   H2O + ADPribose → AMP + alpha-D-Ribose 5-phosphate + 2 H+  (cytoplasm)
   Genes: XNR_RS25010

36. Cytosine deaminase, EC 3.5.4.1
   H2O + H+ + Cytosine → Ammonium + Uracil  (cytoplasm)
   Genes: XNR_RS18295

37. cytidine deaminase, EC 3.5.4.5
   H2O + H+ + Cytidine → Ammonium + Uridine  (cytoplasm)
   Genes: XNR_RS19700

38. cytidylate kinase (CMP), EC 2.7.4.14, 2.7.4.25
   CMP + ATP ⇌ ADP + CDP  (cytoplasm)
   Genes: XNR_RS25075

39. nucleoside-diphosphate kinase (ATP:CDP), EC 2.7.4.6
   ATP + CDP ⇌ ADP + CTP  (cytoplasm)
   Genes: XNR_RS21460

40. dCTP deaminase, EC 3.5.4.13
   H+ + CTP + H2O → UTP + Ammonium  (cytoplasm)
   Genes: XNR_RS15520

41. nucleoside-diphosphate kinase (ATP:UDP), EC 2.7.4.6
   ATP + UDP ⇌ UTP + ADP  (cytoplasm)
   Genes: XNR_RS21460

42. Nucleoside triphosphate pyrophosphorylase (utp), EC 3.6.1.8, 3.6.1.9
   H2O + UTP → Diphosphate + H+ + UMP  (cytoplasm)
   Genes: XNR_RS09965

43. nucleoside-triphosphatase (CTP), EC 3.6.1.15, 3.6.1.5
   H2O + CTP → Phosphate + H+ + CDP  (cytoplasm)
   Genes: XNR_RS03320

44. ribonucleoside-diphosphate reductase (CDP), EC 1.17.4.1
   CDP + Reduced thioredoxin → H2O + dCDP + Oxidized thioredoxin  (cytoplasm)
   Genes: (XNR_RS07835 and XNR_RS07830 and XNR_RS05245) or (XNR_RS28145 and XNR_RS05245) or XNR_RS14865 or XNR_RS14865

45. cytidylate kinase (dCMP), EC 2.7.4.13, 2.7.4.14, 2.7.4.25
   dCMP + ATP ⇌ dCDP + ADP  (cytoplasm)
   Genes: XNR_RS25075

46. nucleoside-diphosphate kinase (ATP:dCDP), EC 2.7.4.6
   ATP + dCDP ⇌ ADP + dCTP  (cytoplasm)
   Genes: XNR_RS21460

47. dCTP deaminase, EC 3.5.4.13
   H2O + dCTP + H+ → Ammonium + dUTP  (cytoplasm)
   Genes: XNR_RS15520

48. dUTP diphosphatase, EC 3.6.1.-, 3.6.1.23, 3.6.1.9
   H2O + dUTP → dUMP + H+ + Diphosphate  (cytoplasm)
   Genes: XNR_RS04975

49. thymidylate synthase (Flavin-dependent), EC 2.1.1.45
   dUMP + 5,10-Methylenetetrahydrofolate + Reduced FMN → FMN + dTMP + 5,6,7,8-Tetrahydrofolate  (cytoplasm)
   Genes: XNR_RS05575

50. dTMP kinase, EC 2.7.4.12, 2.7.4.13, 2.7.4.9
   ATP + dTMP ⇌ ADP + dTDP  (cytoplasm)

51. nucleoside-diphosphate kinase (ATP:dTDP), EC 2.7.4.6
   dTDP + ATP ⇌ dTTP + ADP  (cytoplasm)
   Genes: XNR_RS21460

52. Nucleoside triphosphate pyrophosphorylase (dttp), EC 3.6.1.19, 3.6.1.9
   dTTP + H2O → Diphosphate + H+ + dTMP  (cytoplasm)
   Genes: XNR_RS09965

53. nucleoside-diphosphate kinase (ATP:dUDP), EC 2.7.4.6
   ATP + dUDP ⇌ dUTP + ADP  (cytoplasm)
   Genes: XNR_RS21460

54. Nucleoside triphosphate pyrophosphorylase (dctp), EC 3.6.1.12, 3.6.1.65, 3.6.1.9
   dCTP + H2O → Diphosphate + dCMP + H+  (cytoplasm)
   Genes: XNR_RS09965

55. ribonucleoside-diphosphate reductase (CDP) (mycothiol)
   2 mycothiol (reduced) + CDP → H2O + mycothiol (oxidized - dimer) + dCDP  (cytoplasm)
   Genes: (XNR_RS07835 and XNR_RS07830 and XNR_RS05245) or XNR_RS05245

56. Nucleoside triphosphate pyrophosphorylase (ctp), EC 3.6.1.65, 3.6.1.8, 3.6.1.9
   H2O + CTP → H+ + CMP + Diphosphate  (cytoplasm)
   Genes: XNR_RS09965

57. Deoxyadenosine deaminase, EC 3.5.4.4
   H2O + H+ + Deoxyadenosine → Deoxyinosine + Ammonium  (cytoplasm)
   Genes: XNR_RS18335 or XNR_RS05865 or XNR_RS21755 or XNR_RS19765 or XNR_RS19765 or XNR_RS05865

58. deoxycytidine deaminase, EC 3.5.4.5
   H2O + Deoxycytidine + H+ → Deoxyuridine + Ammonium  (cytoplasm)
   Genes: XNR_RS19700

59. guanylate cyclase, EC 4.6.1.1, 4.6.1.2
   GTP → Diphosphate + 3',5'-Cyclic GMP  (cytoplasm)
   Genes: XNR_RS12880 or XNR_RS19930

60. nucleoside-diphosphate kinase (ATP:GDP), EC 2.7.4.6
   ATP + GDP ⇌ GTP + ADP  (cytoplasm)
   Genes: XNR_RS21460

61. nicotinate-nucleotide adenylyltransferase
   H+ + ATP + Nicotinate D-ribonucleotide → Deamino-NAD+ + Diphosphate  (cytoplasm)
   Genes: XNR_RS21580

62. 5'-nucleotidase (XMP)
   H2O + Xanthosine 5'-phosphate → Xanthosine + Phosphate  (extracellular)
   Genes: XNR_RS16420

63. 5'-nucleotidase (IMP)
   IMP + H2O → Phosphate + Inosine  (extracellular)
   Genes: XNR_RS16420

64. 5'-nucleotidase (dIMP)
   dIMP + H2O → Phosphate + Deoxyinosine  (extracellular)
   Genes: XNR_RS16420

65. 5'-nucleotidase (dUMP)
   dUMP + H2O → Deoxyuridine + Phosphate  (extracellular)
   Genes: XNR_RS16420

66. 5'-nucleotidase (UMP), EC 3.1.3.5
   UMP + H2O → Uridine + Phosphate  (extracellular)
   Genes: XNR_RS16420

67. 5'-nucleotidase (dCMP)
   H2O + dCMP → Deoxycytidine + Phosphate  (extracellular)
   Genes: XNR_RS16420

68. 5'-nucleotidase (CMP), EC 3.1.3.5, 3.1.3.91
   H2O + CMP → Cytidine + Phosphate  (extracellular)
   Genes: XNR_RS16420

69. 5'-nucleotidase (dTMP)
   dTMP + H2O → Thymidine + Phosphate  (extracellular)
   Genes: XNR_RS16420

70. 5'-nucleotidase (dAMP)
   dAMP + H2O → Deoxyadenosine + Phosphate  (extracellular)
   Genes: XNR_RS16420

71. 5'-nucleotidase (AMP), EC 3.1.3.5
   AMP + H2O → Phosphate + Adenosine  (extracellular)
   Genes: XNR_RS16420

72. 5'-nucleotidase (dGMP)
   dGMP + H2O → Deoxyguanosine + Phosphate  (extracellular)
   Genes: XNR_RS16420

73. 5'-nucleotidase (GMP), EC 3.1.3.5
   H2O + GMP → Guanosine + Phosphate  (extracellular)
   Genes: XNR_RS16420

74. nucleoside-triphosphatase (ATP), EC 3.6.1.15, 3.6.1.3, 3.6.1.5
   H2O + ATP → ADP + H+ + Phosphate  (cytoplasm)
   Genes: XNR_RS03320

75. nucleoside-triphosphatase (GTP), EC 3.6.1.15, 3.6.1.5, 3.6.5.1
   GTP + H2O → Phosphate + H+ + GDP  (cytoplasm)
   Genes: XNR_RS03320

76. Nucleoside triphosphate pyrophosphorylase (ditp), EC 3.6.1.-, 3.6.1.66
   dITP + H2O → Diphosphate + dIMP + H+  (cytoplasm)
   Genes: XNR_RS08815

77. Nucleoside triphosphate pyrophosphorylase (xtp), EC 3.6.1.-, 3.6.1.66
   H2O + XTP → Diphosphate + H+ + Xanthosine 5'-phosphate  (cytoplasm)
   Genes: XNR_RS08815

78. Nucleoside triphosphate pyrophosphorylase (gtp), EC 3.6.1.-, 3.6.1.8, 3.6.1.9
   H2O + GTP → Diphosphate + GMP + H+  (cytoplasm)
   Genes: XNR_RS09965

79. Nucleoside triphosphate pyrophosphorylase (atp), EC 3.6.1.8, 3.6.1.9
   ATP + H2O → Diphosphate + AMP + H+  (cytoplasm)
   Genes: XNR_RS09965

80. Nucleoside triphosphate tripolyhydrolase
   H2O + GTP → Guanosine + Inorganic triphosphate  (cytoplasm)
   Genes: XNR_RS22205

81. adenylate kinase (Inorganic triphosphate, irreversible)
   AMP + Inorganic triphosphate → Diphosphate + ADP  (cytoplasm)
   Genes: XNR_RS18580

82. ribonucleoside-diphosphate reductase (ADP), EC 1.17.4.1
   Reduced thioredoxin + ADP → H2O + dADP + Oxidized thioredoxin  (cytoplasm)
   Genes: (XNR_RS07835 and XNR_RS07830 and XNR_RS05245) or (XNR_RS28145 and XNR_RS05245) or XNR_RS14865 or XNR_RS14865

83. ribonucleoside-diphosphate reductase (ADP) (mycothiol)
   ADP + 2 mycothiol (reduced) → mycothiol (oxidized - dimer) + dADP + H2O  (cytoplasm)
   Genes: (XNR_RS07835 and XNR_RS07830 and XNR_RS05245) or XNR_RS05245

84. ribonucleoside-diphosphate reductase (GDP), EC 1.17.4.1
   Reduced thioredoxin + GDP → H2O + Oxidized thioredoxin + dGDP  (cytoplasm)
   Genes: (XNR_RS07835 and XNR_RS07830 and XNR_RS05245) or (XNR_RS28145 and XNR_RS05245) or XNR_RS14865 or XNR_RS14865

85. deoxyguanylate kinase (dGMP:ATP), EC 2.7.4.12, 2.7.4.13, 2.7.4.8
   ATP + dGMP ⇌ ADP + dGDP  (cytoplasm)
   Genes: XNR_RS26630

86. nucleoside-diphosphate kinase (ATP:dGDP), EC 2.7.4.6
   ATP + dGDP ⇌ ADP + dGTP  (cytoplasm)
   Genes: XNR_RS21460

87. Nucleoside triphosphate pyrophosphorylase (dgtp), EC 3.6.1.-, 3.6.1.19, 3.6.1.9
   H2O + dGTP → dGMP + H+ + Diphosphate  (cytoplasm)
   Genes: XNR_RS09965

88. Nucleoside triphosphate tripolyhydrolase, EC 3.1.5.1
   H2O + dGTP → Deoxyguanosine + Inorganic triphosphate  (cytoplasm)
   Genes: XNR_RS22205

89. ribonucleoside-diphosphate reductase (GDP) (mycothiol)
   GDP + 2 mycothiol (reduced) → H2O + mycothiol (oxidized - dimer) + dGDP  (cytoplasm)
   Genes: (XNR_RS07835 and XNR_RS07830 and XNR_RS05245) or XNR_RS05245

90. ribonucleoside-diphosphate reductase (UDP), EC 1.17.4.1
   Reduced thioredoxin + UDP → H2O + dUDP + Oxidized thioredoxin  (cytoplasm)
   Genes: (XNR_RS07835 and XNR_RS07830 and XNR_RS05245) or (XNR_RS28145 and XNR_RS05245) or XNR_RS14865 or XNR_RS14865

91. ribonucleoside-diphosphate reductase (UDP) (mycothiol)
   2 mycothiol (reduced) + UDP → H2O + mycothiol (oxidized - dimer) + dUDP  (cytoplasm)
   Genes: (XNR_RS07835 and XNR_RS07830 and XNR_RS05245) or XNR_RS05245

92. adentylate kinase (ITP, irreversible)
   AMP + ITP → ADP + IDP  (cytoplasm)
   Genes: XNR_RS18580

93. nucleoside-diphosphate kinase (ATP:IDP), EC 2.7.4.6
   ATP + IDP ⇌ ADP + ITP  (cytoplasm)
   Genes: XNR_RS21460

94. nucleoside-triphosphatase (ITP), EC 3.6.1, 3.6.1.5
   H2O + ITP → H+ + Phosphate + IDP  (cytoplasm)
   Genes: XNR_RS03320

95. Nucleoside triphosphate pyrophosphorylase (itp), EC 3.6.1.-, 3.6.1.8, 3.6.1.9
   ITP + H2O → Diphosphate + IMP + H+  (cytoplasm)
   Genes: XNR_RS08815